# Pentose and glucuronate interconversions - Gluconobacter oxydans DSM 3504
KEGG pathway goy00040
Organism: Gluconobacter oxydans DSM 3504 (Prokaryotes > Bacteria > Alphaproteobacteria > Gluconobacter)
Genes are placed on KEGG's reference pathway by orthology. The organism may not use every step.
Class: Metabolism > Carbohydrate metabolism

Reactions:
* UDP-glucose <=> UDP-glucuronate. UDP-glucose + H2O + 2 NAD+ <=> UDP-glucuronate + 2 NADH + 2 H+ (R00286, EC 1.1.1.22). Catalysed by UDPglucose 6-dehydrogenase: rkpK (GLS_c10030).
* D-Glucose 1-phosphate => UDP-glucose. UTP + D-Glucose 1-phosphate <=> Diphosphate + UDP-glucose (R00289, EC 2.7.7.9). Catalysed by UTP--glucose-1-phosphate uridylyltransferase: GLS_c00470.
* 3-Dehydro-L-gulonate => 3-Dehydro-L-gulonate 6-phosphate. 3-Dehydro-L-gulonate + ATP <=> 3-Dehydro-L-gulonate 6-phosphate + ADP (R07127, EC 2.7.1.53). Catalysed by L-xylulokinase: lyx (GLS_c23630).
* L-Xylulose <=> L-Xylulose 5-phosphate. ATP + L-Xylulose <=> ADP + L-Xylulose 5-phosphate (R01901, EC 2.7.1.53). Catalysed by L-xylulokinase: lyx.
* D-Xylonolactone <=> D-Xylonate. D-Xylonolactone + H2O <=> D-Xylonate (R02427, EC 3.1.1.110). Catalysed by xylono-1,5-lactonase: GLS_c19130.
* D-Ribulose 5-phosphate <=> D-Xylulose 5-phosphate (R01529, EC 5.1.3.1). Catalysed by ribulose-phosphate 3-epimerase: cbbE (GLS_c14840).
* D-Ribulose <=> D-Ribulose 5-phosphate. ATP + D-Ribulose <=> ADP + D-Ribulose 5-phosphate (R01526, EC 2.7.1.47). Catalysed by D-ribulokinase: araB (GLS_c23010).
